One subsystem of AGORA2 Clostridium sordellii ATCC 9714, a genome-scale metabolic model of Clostridium sordellii ATCC 9714, version 2.01: 7 reactions and 18 genes.

1. Histidase, EC 4.3.1.3
   L-histidine => Ammonium + Urocanate  (cytosol)
   Genes: g.209151.CDS.3561 or g.209151.CDS.3668

2. Urocanase, EC 4.2.1.49
   H2O + Urocanate => 4-Imidazolone-5-propanoate  (cytosol)
   Genes: (g.209151.CDS.3007 or g.209151.CDS.3267 or g.209151.CDS.3054) or (g.209151.CDS.2672 or g.209151.CDS.2087)

3. Imidazolonepropionase, EC 3.5.2.7
   4-Imidazolone-5-propanoate + H2O => N-Formimidoyl-L-glutamate + H+  (cytosol)
   Genes: (g.209151.CDS.3709 or g.209151.CDS.3827) or g.209151.CDS.3510

4. formimidoylglutamase, EC 3.5.3.8
   N-Formimidoyl-L-glutamate + H2O + H+ => Formamide + L-glutamate  (cytosol)
   Genes: g.209151.CDS.675 or g.209151.CDS.340

5. histidinol-phosphatase, EC 3.1.3.15
   H2O + L-Histidinol phosphate => L-Histidinol + phosphate  (cytosol)
   Genes: g.209151.CDS.4173 or g.209151.CDS.3216

6. Imidazole Acetaldeyde Dehydrogenase, EC 1.2.1.3
   H2O + imidazole-4-acetaldehyde + NAD+ => 2 H+ + imidazol-4-ylacetate + NADH  (cytosol)
   Genes: g.209151.CDS.4187 or g.209151.CDS.4130

7. iad[c] amidohydrolase, EC 3.5.1.4
   H2O + Indole-3-acetamide => indole-3-acetate + Ammonium  (cytosol)
   Genes: g.209151.CDS.2717 or g.209151.CDS.2135

Genes: g.209151.CDS.675, g.209151.CDS.340, g.209151.CDS.3561, g.209151.CDS.3668, g.209151.CDS.4173, g.209151.CDS.3216, g.209151.CDS.4187, g.209151.CDS.4130, g.209151.CDS.2717, g.209151.CDS.2135, g.209151.CDS.3709, g.209151.CDS.3827, g.209151.CDS.3510, g.209151.CDS.3007, g.209151.CDS.3267, g.209151.CDS.3054, g.209151.CDS.2672, g.209151.CDS.2087

Subsystem: Histidine metabolism